One subsystem of 2702.435 (emmamglass/bacterialvaginosis_interactions), a genome-scale metabolic model of Gardnerella vaginalis: 15 reactions and 21 genes.
The model file names no subsystems; reactions are grouped by the subsystem or pathway that their identifiers have in BiGG, VMH, KEGG or MetaCyc, so a group may be only a fragment of its pathway.
The model names genes by KEGG entries, such as gvg:HMPREF0421_21032. These are probably homologs, not this organism's own genes.

1. Serine Acetyltransferase, EC 2.3.1.30
   L-Serine + Acetyl-CoA ⇌ O-Acetyl-L-serine + CoA  (cytosol)
   Genes: gvg:HMPREF0421_21032 or mpl:Mpal_1220

2. Cysteine Synthase, EC 2.5.1.47, 2.5.1.65
   H2S + O-Acetyl-L-serine → Acetate + L-Cysteine  (cytosol)
   Genes: gvh:HMPREF9231_0553 or pfla:Pflav_073950

3. CGT, EC 2.6.1.1, 2.6.1.3
   L-Glutamate + Mercaptopyruvate ⇌ L-Cysteine + 2-Oxoglutarate  (cytosol)
   Genes: gvh:HMPREF9231_1230

4. L-Cysteate:2-oxoglutarate aminotransferase, EC 2.6.1.1
   L-Cysteate + 2-Oxoglutarate ⇌ 3-Sulfopyruvate + L-Glutamate  (cytosol)
   Genes: gvh:HMPREF9231_1230

5. 3-Sulfino-L-Alanine:2-Oxoglutarate Aminotransferase, EC 2.6.1.1
   3-Sulfinoalanine + 2-Oxoglutarate ⇌ 3-Sulfinopyruvate + L-Glutamate  (cytosol)
   Genes: gvh:HMPREF9231_1230

6. 5'-methylthioadenosine nucleosidase, EC 3.2.2.16, 3.2.2.9
   H2O + 5-Methylthioadenosine ⇌ 5-Methylthio-D-ribose + Adenine  (cytosol)
   Genes: gvh:HMPREF9231_1176 or gvg:HMPREF0421_20349

7. S-Adenosyl-L-homocysteine homocysteinylribohydrolase, EC 3.2.2.9
   S-Adenosyl-homocysteine + H2O ⇌ S-Ribosylhomocysteine + Adenine  (cytosol)
   Genes: gvh:HMPREF9231_1176 or gvg:HMPREF0421_20349

8. S-(5-deoxy-D-ribos-5-yl)-L-homocysteine homocysteine-lyase[(4S)-4,5-dihydroxypentan-2,3-dione-forming], EC 4.4.1.21
   S-Ribosylhomocysteine → N-(3-Oxododecanoyl)homoserine lactone + Homocysteine  (cytosol)
   Genes: gvg:HMPREF0421_20913

9. 5-Methyltetrahydrofolate:L-homocysteine S-methyltransferase, EC 2.1.1.13
   Homocysteine + 5-Methyltetrahydrofolate ⇌ L-Methionine + Tetrahydrofolate  (cytosol)
   Genes: daa:AKL17_2636

10. Methionine Adenosyltransferase, EC 2.5.1.6
   L-Methionine + H2O + ATP → S-Adenosyl-L-methionine + Phosphate + PPi + H+  (cytosol)
   Genes: gvh:HMPREF9231_0802 or mcu:HMPREF0573_11248

11. DNA (cytosine-5-)-methyltransferase, EC 2.1.1.37
   DNA cytosine + S-Adenosyl-L-methionine ⇌ DNA 5-methylcytosine + S-Adenosyl-homocysteine + H+  (cytosol)
   Genes: mcu:HMPREF0573_11246 or sgq:SGLAD_v1c04160 or ank:AnaeK_3948 or rto:RTO_14860 or gvh:HMPREF9231_1365

12. ADENOSYLHOMOCYSTEINASE-RXN, EC 3.3.1.1
   H2O + S-Adenosyl-homocysteine ⇌ Homocysteine + Adenosine  (cytosol)
   Genes: gvg:HMPREF0421_20382

13. 5-Methyltetrahydropteroyltriglutamate---Homocysteine S-Methyltransferase, EC 2.1.1.14
   Homocysteine + 5-Methyltetrahydropteroyltri-L-glutamate → L-Methionine + Tetrahydropteroyltri-L-glutamate  (cytosol)
   Genes: gvh:HMPREF9231_0819

14. 3-Mercaptolactate:NAD+ oxidoreductase, EC 1.1.1.27
   3-Mercaptolactate + NAD ⇌ Mercaptopyruvate + NADH + H+  (cytosol)
   Genes: gvh:HMPREF9231_0845 or gvg:HMPREF0421_20527

15. L-Serine hydro-lyase (deaminating), EC 4.3.1.17
   L-Serine ⇌ Dehydroalanine + H2O  (cytosol)
   Genes: gvg:HMPREF0421_20456

Genes: gvg:HMPREF0421_21032, mpl:Mpal_1220, gvh:HMPREF9231_1176, gvg:HMPREF0421_20349, gvh:HMPREF9231_0802, mcu:HMPREF0573_11248, mcu:HMPREF0573_11246, sgq:SGLAD_v1c04160, ank:AnaeK_3948, rto:RTO_14860, gvh:HMPREF9231_1365, gvh:HMPREF9231_0845, gvg:HMPREF0421_20527, gvh:HMPREF9231_1230, gvg:HMPREF0421_20456, daa:AKL17_2636, gvg:HMPREF0421_20382, gvh:HMPREF9231_0819, gvh:HMPREF9231_0553, pfla:Pflav_073950, gvg:HMPREF0421_20913

Subsystem: Cysteine and methionine metabolism